Pathway: Naphthalene degradation - Serratia plymuthica S13
KEGG pathway sry00626
Organism: Serratia plymuthica S13 (Prokaryotes > Bacteria > Enterobacteria > Serratia)
The steps and any description are KEGG's general ones. This genome's genes are matched to them by orthology.
Class: Metabolism > Xenobiotics biodegradation and metabolism

[Reactions]
- 1-Hydroxymethylnaphthalene => 1-Naphthaldehyde. 1-Hydroxymethylnaphthalene + NAD+ <=> 1-Naphthaldehyde + NADH + H+ (R06917, EC 1.1.1.1). Catalysed by S-(hydroxymethyl)glutathione dehydrogenase / alcohol dehydrogenase: M621_07920; acetaldehyde dehydrogenase / alcohol dehydrogenase: M621_13890; alcohol dehydrogenase, propanol-preferring: M621_12320.
- (2-Naphthyl)methanol => 2-Naphthaldehyde. (2-Naphthyl)methanol + NAD+ <=> 2-Naphthaldehyde + NADH + H+ (R06927, EC 1.1.1.1). Catalysed by S-(hydroxymethyl)glutathione dehydrogenase / alcohol dehydrogenase: M621_07920; acetaldehyde dehydrogenase / alcohol dehydrogenase: M621_13890; alcohol dehydrogenase, propanol-preferring: M621_12320.
